Pentose phosphate pathway in Latilactobacillus curvatus
Subsystem of Latilactobacillus_curvatus_ELA204100_testmultiplegenomes (TheMEMOLab/SalmonMicrobialGenomeAtlas_SMGA), a genome-scale metabolic model of Latilactobacillus curvatus. It holds 13 reactions and 12 genes.

1. Deoxyribokinase (DRBK), EC 2.7.1.15
   ATP + 2-deoxy-D-ribose => 2-deoxy-D-ribose 5-phosphate(2-) + ADP + H+  (cytosol)
   Genes: Latilactobacillus_curvatus_ELA204100__testmultiplegenomes.RAST.CDS.1289

2. Glucose 6-Phosphate Dehydrogenase (G6PDH2r), EC 1.1.1.363, 1.1.1.49
   D-Glucose 6-phosphate + NADP+ <=> 6-phospho-D-glucono-1,5-lactone + H+ + NADPH  (cytosol)
   Genes: Latilactobacillus_curvatus_ELA204100__testmultiplegenomes.RAST.CDS.1149

3. 6-Phosphogluconolactonase (PGL), EC 3.1.1.31
   6-phospho-D-glucono-1,5-lactone + H2O => 6-Phospho-D-gluconate + H+  (cytosol)
   Genes: Latilactobacillus_curvatus_ELA204100__testmultiplegenomes.RAST.CDS.1059

4. Phosphogluconate Dehydrogenase (GND), EC 1.1.1.351, 1.1.1.44
   6-Phospho-D-gluconate + NADP+ => CO2 + NADPH + D-ribulose 5-phosphate(2-)  (cytosol)
   Genes: (Latilactobacillus_curvatus_ELA204100__testmultiplegenomes.RAST.CDS.210 or Latilactobacillus_curvatus_ELA204100__testmultiplegenomes.RAST.CDS.1203) or (Latilactobacillus_curvatus_ELA204100__testmultiplegenomes.RAST.CDS.1203 or Latilactobacillus_curvatus_ELA204100__testmultiplegenomes.RAST.CDS.210)

5. Ribulose 5-Phosphate 3-Epimerase (RPE), EC 5.1.3.1
   D-ribulose 5-phosphate(2-) <=> D-xylulose 5-phosphate(2-)  (cytosol)
   Genes: Latilactobacillus_curvatus_ELA204100__testmultiplegenomes.RAST.CDS.885

6. D-Xylulose 5-phosphate D-glyceraldehyde-3-phosphate-lyase (XU5PG3PL)
   phosphate + D-xylulose 5-phosphate(2-) => Acetyl phosphate + Glyceraldehyde 3-phosphate + H2O  (cytosol)
   Genes: Latilactobacillus_curvatus_ELA204100__testmultiplegenomes.RAST.CDS.1206

7. Ribose-5-Phosphate Isomerase (RPI), EC 5.3.1.6
   alpha-D-Ribose 5-phosphate <=> D-ribulose 5-phosphate(2-)  (cytosol)
   Genes: Latilactobacillus_curvatus_ELA204100__testmultiplegenomes.RAST.CDS.1181

8. phosphogluconate dehydrogenase, NAD-dependent (GND2)
   6-Phospho-D-gluconate + NAD+ => CO2 + NADH + D-ribulose 5-phosphate(2-)  (cytosol)
   Genes: Latilactobacillus_curvatus_ELA204100__testmultiplegenomes.RAST.CDS.1203 or Latilactobacillus_curvatus_ELA204100__testmultiplegenomes.RAST.CDS.210

9. gluconokinase (GNK), EC 2.7.1.12
   ATP + D-gluconate => 6-Phospho-D-gluconate + ADP + H+  (cytosol)
   Genes: Latilactobacillus_curvatus_ELA204100__testmultiplegenomes.RAST.CDS.1202

10. ATPSedoheptulose 7-phosphate 1-phosphotransferase (PFK_3), EC 2.7.1, 2.7.1.11
   ATP + Sedoheptulose 7-phosphate => ADP + H+ + Sedoheptulose 1,7-bisphosphate  (cytosol)
   Genes: Latilactobacillus_curvatus_ELA204100__testmultiplegenomes.RAST.CDS.699

11. Sedoheptulose 1,7-bisphosphate D-glyceraldehyde-3-phosphate-lyase (FBA3), EC 4.1.2, 4.1.2.13
   Sedoheptulose 1,7-bisphosphate <=> Dihydroxyacetone phosphate + D-Erythrose 4-phosphate  (cytosol)
   Genes: Latilactobacillus_curvatus_ELA204100__testmultiplegenomes.RAST.CDS.74

12. Ribokinase (RBK), EC 2.7.1.15
   ATP + D-ribose => ADP + H+ + alpha-D-Ribose 5-phosphate  (cytosol)
   Genes: Latilactobacillus_curvatus_ELA204100__testmultiplegenomes.RAST.CDS.1289

13. Phosphoribosylpyrophosphate Synthetase (PRPPS), EC 2.7.6.1
   ATP + alpha-D-Ribose 5-phosphate <=> AMP + H+ + 5-Phospho-alpha-D-ribose 1-diphosphate  (cytosol)
   Genes: Latilactobacillus_curvatus_ELA204100__testmultiplegenomes.RAST.CDS.1907

Genes: Latilactobacillus_curvatus_ELA204100__testmultiplegenomes.RAST.CDS.1289, Latilactobacillus_curvatus_ELA204100__testmultiplegenomes.RAST.CDS.74, Latilactobacillus_curvatus_ELA204100__testmultiplegenomes.RAST.CDS.1149, Latilactobacillus_curvatus_ELA204100__testmultiplegenomes.RAST.CDS.210, Latilactobacillus_curvatus_ELA204100__testmultiplegenomes.RAST.CDS.1203, Latilactobacillus_curvatus_ELA204100__testmultiplegenomes.RAST.CDS.1202, Latilactobacillus_curvatus_ELA204100__testmultiplegenomes.RAST.CDS.699, Latilactobacillus_curvatus_ELA204100__testmultiplegenomes.RAST.CDS.1059, Latilactobacillus_curvatus_ELA204100__testmultiplegenomes.RAST.CDS.1907, Latilactobacillus_curvatus_ELA204100__testmultiplegenomes.RAST.CDS.885, Latilactobacillus_curvatus_ELA204100__testmultiplegenomes.RAST.CDS.1181, Latilactobacillus_curvatus_ELA204100__testmultiplegenomes.RAST.CDS.1206